A KEGG organism pathway
Organism: Idiomarina sp. PL1-037 (Prokaryotes > Bacteria > other Gammaproteobacteria > Idiomarina)
Genes are placed on KEGG's reference pathway by orthology. The organism may not use every step.

Reaction sequence 1
Step 1: 3-Phospho-D-glycerate <=> 3-Phosphonooxypyruvate. 3-Phospho-D-glycerate + NAD+ <=> 3-Phosphonooxypyruvate + NADH + H+ (R01513, EC 1.1.1.95). Catalysed by D-3-phosphoglycerate dehydrogenase / 2-oxoglutarate reductase: serA (U0358_10695).
Step 2: 3-Phosphonooxypyruvate <=> O-Phospho-L-serine. O-Phospho-L-serine + 2-Oxoglutarate <=> 3-Phosphonooxypyruvate + L-Glutamate (R04173, EC 2.6.1.52). Catalysed by phosphoserine aminotransferase: serC (U0358_07265).
Step 3: O-Phospho-L-serine => L-Serine. O-Phospho-L-serine + H2O <=> L-Serine + Orthophosphate (R00582, EC 3.1.3.3). Catalysed by phosphoserine phosphatase: serB (U0358_09600).

Reaction sequence 2
Step 1: Choline => Betaine aldehyde. Choline + Acceptor <=> Betaine aldehyde + Reduced acceptor (R01025, EC 1.1.99.1). Catalysed by choline dehydrogenase: betA (U0358_09125).
Step 2: Betaine aldehyde => Betaine. Betaine aldehyde + NAD+ + H2O <=> Betaine + NADH + 2 H+ (R02565, EC 1.2.1.8). Catalysed by betaine-aldehyde dehydrogenase: betB (U0358_09130). Alternatively: Betaine aldehyde + NADP+ + H2O <=> Betaine + NADPH + 2 H+ (R02566, EC 1.2.1.8). Catalysed by betaine-aldehyde dehydrogenase: betB.

Reaction sequence 3
Step 1: Glycine + Lipoylprotein <=> [Protein]-S8-aminomethyldihydrolipoyllysine + CO2 (R03425, EC 1.4.4.2). Catalysed by glycine cleavage system P protein (glycine dehydrogenase): gcvP (U0358_10630).
Step 2: [Protein]-S8-aminomethyldihydrolipoyllysine + Tetrahydrofolate <=> Dihydrolipoylprotein + 5,10-Methylenetetrahydrofolate + Ammonia (R04125, EC 2.1.2.10). Catalysed by glycine cleavage system T protein (aminomethyltransferase): gcvT (U0358_10640).
Step 3: Dihydrolipoylprotein => Lipoylprotein. Dihydrolipoylprotein + NAD+ <=> Lipoylprotein + NADH + H+ (R03815, EC 1.8.1.4). Catalysed by dihydrolipoyl dehydrogenase: lpdA (U0358_02415).
Step 4: From the substrate of step 2: Glycine + Tetrahydrofolate => Ammonia + 5,10-Methylenetetrahydrofolate. Glycine + Tetrahydrofolate + NAD+ <=> 5,10-Methylenetetrahydrofolate + Ammonia + CO2 + NADH + H+ (R01221, EC 1.4.1.27). Catalysed by glycine cleavage system P protein (glycine dehydrogenase): gcvP; dihydrolipoyl dehydrogenase: lpdA; glycine cleavage system T protein (aminomethyltransferase): gcvT; glycine cleavage system H protein: gcvH (U0358_10635).

Reaction sequence 4
Step 1: L-Serine + L-Homocysteine => L-Cystathionine. L-Serine + L-Homocysteine <=> L-Cystathionine + H2O (R01290, EC 4.2.1.22). Catalysed by cystathionine beta-synthase: U0358_01240.
Step 2: L-Cystathionine <=> L-Cysteine. L-Cystathionine + H2O <=> L-Cysteine + Ammonia + 2-Oxobutanoate (R01001, EC 4.4.1.1). Catalysed by cystathionine gamma-lyase: U0358_01245.

Reaction sequence 5 (genes listed for only part of it)
Step 1: L-Aspartate => 4-Phospho-L-aspartate. ATP + L-Aspartate <=> ADP + 4-Phospho-L-aspartate (R00480, EC 2.7.2.4). Catalysed by aspartate kinase: lysC (U0358_07655); bifunctional aspartokinase / homoserine dehydrogenase 2: U0358_12720.
Step 2: 4-Phospho-L-aspartate => L-Aspartate 4-semialdehyde. L-Aspartate 4-semialdehyde + Orthophosphate + NADP+ <=> 4-Phospho-L-aspartate + NADPH + H+ (R02291, EC 1.2.1.11). Catalysed by aspartate-semialdehyde dehydrogenase: U0358_04775.
Step 3: L-Aspartate 4-semialdehyde <=> L-Homoserine. L-Homoserine + NAD+ <=> L-Aspartate 4-semialdehyde + NADH + H+ (R01773, EC 1.1.1.3). Catalysed by bifunctional aspartokinase / homoserine dehydrogenase 2: U0358_12720. Alternatively: L-Homoserine + NADP+ <=> L-Aspartate 4-semialdehyde + NADPH + H+ (R01775, EC 1.1.1.3). Catalysed by bifunctional aspartokinase / homoserine dehydrogenase 2: U0358_12720.
Step 4: L-Homoserine => O-Phospho-L-homoserine. Reaction R01771. No gene is listed for this step.
Step 5: O-Phospho-L-homoserine => L-Threonine. Reaction R01466. No gene is listed for this step.

Further reactions
Glycine <=> L-Serine. 5,10-Methylenetetrahydrofolate + Glycine + H2O <=> Tetrahydrofolate + L-Serine (R00945, EC 2.1.2.1). Catalysed by glycine hydroxymethyltransferase: glyA (U0358_09580).
L-Serine => Pyruvate. L-Serine <=> Pyruvate + Ammonia (R00220, EC 4.3.1.17, 4.3.1.19). Catalysed by L-serine dehydratase: U0358_08740; threonine dehydratase: U0358_01260.
L-Threonine <=> Glycine. L-Threonine <=> Glycine + Acetaldehyde (R00751, EC 4.1.2.48). Catalysed by threonine aldolase: ltaE (U0358_01235).
Glycine <=> L-2-Amino-3-oxobutanoic acid. Acetyl-CoA + Glycine <=> CoA + L-2-Amino-3-oxobutanoic acid (R00371, EC 2.3.1.29). Catalysed by glycine C-acetyltransferase: U0358_01500.
Glycine <=> L-Allothreonine. L-Allothreonine <=> Glycine + Acetaldehyde (R06171, EC 4.1.2.48). Catalysed by threonine aldolase: ltaE.
L-Threonine => 2-Oxobutanoate. L-Threonine <=> 2-Oxobutanoate + Ammonia (R00996, EC 4.3.1.19). Catalysed by threonine dehydratase: U0358_01260.
L-Threonine => L-2-Amino-3-oxobutanoic acid. L-Threonine + NAD+ <=> L-2-Amino-3-oxobutanoic acid + NADH + H+ (R01465, EC 1.1.1.103). Catalysed by threonine 3-dehydrogenase: tdh (U0358_01495).
L-Serine <=> D-Serine (R00589, EC 5.1.1.10). Catalysed by amino-acid racemase: U0358_09165.
L-Serine => L-Cysteine. L-Serine + Hydrogen sulfide <=> L-Cysteine + H2O (R00891, EC 4.2.1.22). Catalysed by cystathionine beta-synthase: U0358_01240.
L-Serine => Phosphatidylserine. CDP-diacylglycerol + L-Serine <=> CMP + Phosphatidylserine (R01800, EC 2.7.8.8). Catalysed by CDP-diacylglycerol---serine O-phosphatidyltransferase: pssA (U0358_03940).
L-Serine => L-Tryptophan. L-Serine + Indoleglycerol phosphate <=> L-Tryptophan + D-Glyceraldehyde 3-phosphate + H2O (R02722, EC 4.2.1.20). Catalysed by tryptophan synthase alpha chain: trpA (U0358_08995); tryptophan synthase beta chain: trpB (U0358_08990).
D-Glycerate <=> Hydroxypyruvate. D-Glycerate + NAD+ <=> Hydroxypyruvate + NADH + H+ (R01388, EC 1.1.1.29). Catalysed by glycerate dehydrogenase: U0358_08255.
2-Phospho-D-glycerate <=> 3-Phospho-D-glycerate (R01518, EC 5.4.2.12). Catalysed by 2,3-bisphosphoglycerate-independent phosphoglycerate mutase: gpmI (U0358_01315).

Name of this pathway: Glycine, serine and threonine metabolism - Idiomarina sp. PL1-037
KEGG pathway idp00260
Class: Metabolism > Amino acid metabolism

Modules complete in this genome
Serine biosynthesis, glycerate-3P => serine (M00020)
Cysteine biosynthesis, homocysteine + serine => cysteine (M00338)
Betaine biosynthesis, choline => betaine (M00555)
Glycine cleavage system (M00621)
